One subsystem of XR_RA (itsamit/BovineGut), a genome-scale metabolic model of an organism or community that the file does not name: 28 reactions and 33 genes.
The model file names no subsystems; reactions are grouped by the subsystem or pathway that their identifiers have in BiGG, VMH, KEGG or MetaCyc, so a group may be only a fragment of its pathway.

1. N-Ribosylnicotinamide:orthophosphate ribosyltransferase, EC 2.4.2.1
   N-Ribosylnicotinamide + Phosphate <-> H+ + Nicotinamide + Ribose 1-phosphate  (c0ra)
   Genes: fig|6666666.1104744.peg.3000

2. nicotinamide D ribonucleotide diphosphate phospho alpha D ribosyltransferase, EC 2.4.2.12
   PPi + Nicotinamide ribonucleotide <-> Nicotinamide + PRPP  (c0ra)
   Genes: fig|6666666.1104744.peg.2850

3. Nicotinate nucleotide pyrophosphate phosphoribosyltransferase carboxylating, EC 2.4.2.19
   H+ + PRPP + Quinolinate -> Nicotinate ribonucleotide + CO2 + PPi  (c0ra)
   Genes: fig|6666666.1104744.peg.3375

4. ATP:nicotinamide-nucleotide adenylyltransferase, EC 2.7.7.1, 2.7.7.18
   ATP + Nicotinate ribonucleotide <-> Deamido-NAD + PPi  (c0ra)
   Genes: fig|6666666.1104744.peg.3345 or fig|6666666.1104744.peg.3345

5. deamido NAD plus ammonia ligase AMP forming, EC 6.3.1.5, 6.3.5.1
   ATP + NH3 + Deamido-NAD -> NAD + PPi + AMP + 2 H+  (c0ra)
   Genes: fig|6666666.1104744.peg.1781

6. Nicotinate D ribonucleotide diphosphate phosphoribosyltransferase, EC 2.4.2.11
   PPi + Nicotinate ribonucleotide <-> PRPP + Niacin  (c0ra)
   Genes: fig|6666666.1104744.peg.3126

7. Nicotinate D-ribonucleoside:orthophosphate ribosyltransferase, EC 2.4.2.1
   Nicotinate D-ribonucleoside + Phosphate <-> H+ + Niacin + Ribose 1-phosphate  (c0ra)
   Genes: fig|6666666.1104744.peg.3000

8. Nicotinamide amidohydrolase, EC 3.5.1.19, 3.5.1.4
   H2O + Nicotinamide -> Niacin + NH3  (c0ra)
   Genes: fig|6666666.1104744.peg.2848

9. NADPH:NAD+ oxidoreductase (B-specific), EC 1.6.1.1, 1.6.1.2, 1.6.1.3
   NAD + NADPH <-> NADH + NADP  (c0ra)
   Genes: fig|6666666.1104744.peg.1094 or fig|6666666.1104744.peg.1393

10. ATP:N-ribosylnicotinamide 5'-phosphotransferase, EC 2.7.1.22
   ATP + N-Ribosylnicotinamide <-> ADP + H+ + Nicotinamide ribonucleotide  (c0ra)
   Genes: fig|6666666.1104744.peg.3266

11. ATP:nicotinamide-nucleotide adenylyltransferase, EC 2.7.7.1, 2.7.7.18
   ATP + Nicotinamide ribonucleotide <-> NAD + PPi  (c0ra)
   Genes: fig|6666666.1104744.peg.3345

12. ATP:NAD+ 2'-phosphotransferase, EC 2.7.1.23
   ATP + NAD <-> NADP + ADP + H+  (c0ra)
   Genes: fig|6666666.1104744.peg.2123

13. L aspartate oxygen oxidoreductase, EC 1.4.3.16
   O2 + L-Aspartate -> H2O2 + H+ + Iminoaspartate  (c0ra)
   Genes: fig|6666666.1104744.peg.3374

14. glycerone phosphate iminosuccinate alkyltransferase cyclizing, EC 2.5.1.72
   Glycerone-phosphate + Iminoaspartate -> Quinolinate + 2 H2O + Phosphate  (c0ra)
   Genes: fig|6666666.1104744.peg.488

15. ATP:NAD+ 2'-phosphotransferase, EC 2.7.1.23
   ATP + NAD <-> NADP + ADP + H+  (c0pr)
   Genes: fig|6666666.670881.peg.2041

16. 2,6-dihydroxypseudooxynicotinehydrolase, EC 3.7.1.-, 3.7.1.19
   2,6-Dihydroxypseudooxynicotine + H2O <-> 2,6-Dihydroxypyridine + 4-Methylaminobutyrate + H+  (c0pr)
   Genes: fig|6666666.670881.peg.1149

17. L aspartate oxygen oxidoreductase, EC 1.4.3.16
   O2 + L-Aspartate -> H2O2 + H+ + Iminoaspartate  (c0pr)
   Genes: fig|6666666.670881.peg.2099

18. glycerone phosphate iminosuccinate alkyltransferase cyclizing, EC 2.5.1.72
   Glycerone-phosphate + Iminoaspartate -> Quinolinate + 2 H2O + Phosphate  (c0pr)
   Genes: fig|6666666.670881.peg.2648

19. Nicotinate nucleotide pyrophosphate phosphoribosyltransferase carboxylating, EC 2.4.2.19
   H+ + PRPP + Quinolinate -> CO2 + PPi + Nicotinate ribonucleotide  (c0pr)
   Genes: fig|6666666.670881.peg.767 or fig|6666666.670881.peg.596

20. Nicotinate D-ribonucleotide phosphohydrolase, EC 3.1.3.5
   Nicotinate ribonucleotide + H2O <-> Nicotinate D-ribonucleoside + Phosphate  (c0pr)
   Genes: fig|6666666.670881.peg.2023 or fig|6666666.670881.peg.1379 or fig|6666666.670881.peg.1755 or fig|6666666.670881.peg.2024

21. Nicotinate D-ribonucleoside:orthophosphate ribosyltransferase, EC 2.4.2.1
   Phosphate + Nicotinate D-ribonucleoside <-> Niacin + H+ + Ribose 1-phosphate  (c0pr)
   Genes: fig|6666666.670881.peg.2109 or fig|6666666.670881.peg.718 or fig|6666666.670881.peg.310

22. N-Ribosylnicotinamide:orthophosphate ribosyltransferase, EC 2.4.2.1
   Phosphate + N-Ribosylnicotinamide <-> Nicotinamide + H+ + Ribose 1-phosphate  (c0pr)
   Genes: fig|6666666.670881.peg.2109 or fig|6666666.670881.peg.718 or fig|6666666.670881.peg.310

23. ATP:nicotinamide-nucleotide adenylyltransferase, EC 2.7.7.1, 2.7.7.18
   ATP + Nicotinate ribonucleotide <-> PPi + Deamido-NAD  (c0pr)
   Genes: fig|6666666.670881.peg.2664 or fig|6666666.670881.peg.1448 or fig|6666666.670881.peg.1865 or fig|6666666.670881.peg.440 or fig|6666666.670881.peg.2882 or fig|6666666.670881.peg.2664

24. Deamido-NAD+:L-glutamine amido-ligase (AMP-forming), EC 6.3.5.1
   Deamido-NAD + H2O + ATP + L-Glutamine -> NAD + PPi + AMP + L-Glutamate + 2 H+  (c0pr)
   Genes: fig|6666666.670881.peg.843

25. deamido NAD plus ammonia ligase AMP forming, EC 6.3.1.5, 6.3.5.1
   ATP + NH3 + Deamido-NAD -> NAD + PPi + AMP + 2 H+  (c0pr)
   Genes: fig|6666666.670881.peg.843

26. Nicotinamide ribonucleotide phosphohydrolase, EC 3.1.3.5
   Nicotinamide ribonucleotide + H2O -> N-Ribosylnicotinamide + Phosphate  (c0pr)
   Genes: fig|6666666.670881.peg.2023 or fig|6666666.670881.peg.1755 or fig|6666666.670881.peg.1379 or fig|6666666.670881.peg.2024

27. ATP:N-ribosylnicotinamide 5'-phosphotransferase, EC 2.7.1.22
   ATP + N-Ribosylnicotinamide <-> ADP + H+ + Nicotinamide ribonucleotide  (c0pr)
   Genes: fig|6666666.670881.peg.2735

28. ATP:nicotinamide-nucleotide adenylyltransferase, EC 2.7.7.1, 2.7.7.18
   ATP + Nicotinamide ribonucleotide <-> NAD + PPi  (c0pr)
   Genes: fig|6666666.670881.peg.2882 or fig|6666666.670881.peg.440 or fig|6666666.670881.peg.1448 or fig|6666666.670881.peg.1865 or fig|6666666.670881.peg.2664

Subsystem: Nicotinate and nicotinamide metabolism